One subsystem of bin25.fa_assembly.RAST.mdl (vicru93/Community-scale-metabolic-modelling-in-AD), a genome-scale metabolic model of an organism or community that the file does not name: 6 reactions and 14 genes.
The model file names no subsystems; reactions are grouped by the subsystem or pathway that their identifiers have in BiGG, VMH, KEGG or MetaCyc, so a group may be only a fragment of its pathway.

- NADP + 5-Methyltetrahydrofolate <-> NADPH + H+ + 5-10-Methylenetetrahydrofolate in the cytosol. 5-methyltetrahydrofolate:NADP+ oxidoreductase (EC 1.5.1.20), encoded by bin25.fa_assembly.RAST.CDS.1029_mRNA and bin25.fa_assembly.RAST.CDS.1029 and bin25.fa_assembly.RAST.CDS.511_mRNA and bin25.fa_assembly.RAST.CDS.975 and bin25.fa_assembly.RAST.CDS.975_mRNA and bin25.fa_assembly.RAST.CDS.511.
- NAD + 5-Methyltetrahydrofolate <-> NADH + H+ + 5-10-Methylenetetrahydrofolate in the cytosol. 5-methyltetrahydrofolate:NAD+ oxidoreductase (EC 1.5.1.20), encoded by bin25.fa_assembly.RAST.CDS.1029_mRNA and bin25.fa_assembly.RAST.CDS.1029 and bin25.fa_assembly.RAST.CDS.511_mRNA and bin25.fa_assembly.RAST.CDS.975 and bin25.fa_assembly.RAST.CDS.975_mRNA and bin25.fa_assembly.RAST.CDS.511.
- ATP + Formate + Tetrahydrofolate -> ADP + Phosphate + 10-Formyltetrahydrofolate in the cytosol. Formate:tetrahydrofolate ligase (ADP-forming) (EC 6.3.4.3), encoded by bin25.fa_assembly.RAST.CDS.217_mRNA and bin25.fa_assembly.RAST.CDS.1011 and bin25.fa_assembly.RAST.CDS.1011_mRNA and bin25.fa_assembly.RAST.CDS.217.
- H2O + 5-10-Methenyltetrahydrofolate <-> H+ + 5-Formyltetrahydrofolate in the cytosol. S-Aminomethyldihydrolipoylprotein:(6S)-tetrahydrofolate aminomethyltransferase (ammonia-forming) (EC 2.1.2.10), encoded by bin25.fa_assembly.RAST.CDS.1234 and bin25.fa_assembly.RAST.CDS.1234_mRNA.
- NADP + Tetrahydrofolate <-> NADPH + H+ + Dihydrofolate in the cytosol. 5,6,7,8-Tetrahydrofolate:NADP+ oxidoreductase (EC 1.5.1.3), encoded by bin25.fa_assembly.RAST.CDS.666_mRNA and bin25.fa_assembly.RAST.CDS.666.
- NADP + Dihydrofolate <-> NADPH + H+ + Folate in the cytosol. Dihydrofolate:NADP+ oxidoreductase (EC 1.5.1.3), encoded by bin25.fa_assembly.RAST.CDS.666_mRNA and bin25.fa_assembly.RAST.CDS.666.

Subsystem: One carbon pool by folate